Carnobacterium_maltaromaticum_A35_bc79__testmultiplegenomes.RAST.fbamodel (TheMEMOLab/SalmonMicrobialGenomeAtlas_SMGA): Arginine and proline metabolism
Organism: Carnobacterium maltaromaticum
15 reactions and 36 genes.
The model file names no subsystems; reactions are grouped by the subsystem or pathway that their identifiers have in BiGG, VMH, KEGG or MetaCyc, so a group may be only a fragment of its pathway.

reaction | equation | compartment | EC | gene rule | PMID
Creatinine iminohydrolase | H2O + H+ + Creatinine <-> NH3 + N-Methylhydantoin | cytosol_0 | 3.5.4.1, 3.5.4.21 | Carnobacterium_maltaromaticum_A35_bc79__testmultiplegenomes.RAST.CDS.2256 or Carnobacterium_maltaromaticum_A35_bc79__testmultiplegenomes.RAST.CDS.1706 or Carnobacterium_maltaromaticum_A35_bc79__testmultiplegenomes.RAST.CDS.563 | -
L-Arginine iminohydrolase | H2O + L-Arginine -> NH3 + Citrulline | cytosol_0 | 3.5.3.6 | Carnobacterium_maltaromaticum_A35_bc79__testmultiplegenomes.RAST.CDS.325 | -
N-acetyl-L-citrulline amidohydrolase | H2O + N-Acetyl-L-citrulline <-> Acetate + Citrulline | cytosol_0 | 3.5.1.16 | Carnobacterium_maltaromaticum_A35_bc79__testmultiplegenomes.RAST.CDS.558 or Carnobacterium_maltaromaticum_A35_bc79__testmultiplegenomes.RAST.CDS.1305 or Carnobacterium_maltaromaticum_A35_bc79__testmultiplegenomes.RAST.CDS.3315 | -
N2-Acetyl-L-ornithine amidohydrolase | H2O + N-Acetylornithine <-> Acetate + Ornithine | cytosol_0 | 3.5.1.14, 3.5.1.16 | Carnobacterium_maltaromaticum_A35_bc79__testmultiplegenomes.RAST.CDS.3315 or Carnobacterium_maltaromaticum_A35_bc79__testmultiplegenomes.RAST.CDS.1305 or Carnobacterium_maltaromaticum_A35_bc79__testmultiplegenomes.RAST.CDS.558 | -
N2-Acetyl-L-ornithine:L-glutamate N-acetyltransferase | L-Glutamate + N-Acetylornithine <-> Ornithine + N-Acetyl-L-glutamate | cytosol_0 | 2.3.1.35 | Carnobacterium_maltaromaticum_A35_bc79__testmultiplegenomes.RAST.CDS.1852 or Carnobacterium_maltaromaticum_A35_bc79__testmultiplegenomes.RAST.CDS.1851 | -
Carbamoyl-phosphate:L-ornithine carbamoyltransferase | Ornithine + Carbamoylphosphate -> Phosphate + H+ + Citrulline | cytosol_0 | 2.1.3.3 | Carnobacterium_maltaromaticum_A35_bc79__testmultiplegenomes.RAST.CDS.1856 or Carnobacterium_maltaromaticum_A35_bc79__testmultiplegenomes.RAST.CDS.326 | -
ATP:N-acetyl-L-glutamate 5-phosphotransferase | ATP + N-Acetyl-L-glutamate <-> ADP + n-acetylglutamyl-phosphate | cytosol_0 | 2.7.2.8 | Carnobacterium_maltaromaticum_A35_bc79__testmultiplegenomes.RAST.CDS.1853 | -
N acetyl L glutamate 5 semialdehyde NADP plus 5 oxidoreductase phosphrylating | NADPH + H+ + n-acetylglutamyl-phosphate -> NADP + Phosphate + 2-Acetamido-5-oxopentanoate | cytosol_0 | 1.2.1.38 | Carnobacterium_maltaromaticum_A35_bc79__testmultiplegenomes.RAST.CDS.1850 | -
N2-Acetyl-L-ornithine:2-oxoglutarate aminotransferase | 2-Oxoglutarate + N-Acetylornithine <-> L-Glutamate + 2-Acetamido-5-oxopentanoate | cytosol_0 | 2.6.1.11 | Carnobacterium_maltaromaticum_A35_bc79__testmultiplegenomes.RAST.CDS.1854 or Carnobacterium_maltaromaticum_A35_bc79__testmultiplegenomes.RAST.CDS.1855 | -
ATP:L-glutamate 5-phosphotransferase | ATP + L-Glutamate -> ADP + L-Glutamyl 5-phosphate | cytosol_0 | 2.7.2.11 | Carnobacterium_maltaromaticum_A35_bc79__testmultiplegenomes.RAST.CDS.3447 or Carnobacterium_maltaromaticum_A35_bc79__testmultiplegenomes.RAST.CDS.3446 | -
L glutamate 5 semialdehyde NADP plus 5 oxidoreductase phosphorylating | NADPH + H+ + L-Glutamyl 5-phosphate -> NADP + Phosphate + L-Glutamate5-semialdehyde | cytosol_0 | 1.2.1.41 | Carnobacterium_maltaromaticum_A35_bc79__testmultiplegenomes.RAST.CDS.3448 or Carnobacterium_maltaromaticum_A35_bc79__testmultiplegenomes.RAST.CDS.3449 | -
L-glutamate 5-semialdehyde dehydratase (spontaneous) | L-Glutamate5-semialdehyde -> H2O + H+ + 1-Pyrroline-5-carboxylate | cytosol_0 | - | unknown gene | -
L-Proline:NADP+ 5-oxidoreductase | NADP + L-Proline <-> NADPH + 2 H+ + 1-Pyrroline-5-carboxylate | cytosol_0 | 1.5.1.2 | Carnobacterium_maltaromaticum_A35_bc79__testmultiplegenomes.RAST.CDS.1659 or Carnobacterium_maltaromaticum_A35_bc79__testmultiplegenomes.RAST.CDS.3939 | -
L-Proline:NAD+ 5-oxidoreductase | NAD + L-Proline <-> NADH + 2 H+ + 1-Pyrroline-5-carboxylate | cytosol_0 | 1.5.1.2 | Carnobacterium_maltaromaticum_A35_bc79__testmultiplegenomes.RAST.CDS.1659 or Carnobacterium_maltaromaticum_A35_bc79__testmultiplegenomes.RAST.CDS.3939 | -
Acetyl-CoA:L-glutamate N-acetyltransferase | Acetyl-CoA + L-Glutamate -> CoA + H+ + N-Acetyl-L-glutamate | cytosol_0 | 2.3.1.1 | (Carnobacterium_maltaromaticum_A35_bc79__testmultiplegenomes.RAST.CDS.1851 or Carnobacterium_maltaromaticum_A35_bc79__testmultiplegenomes.RAST.CDS.1852) or (Carnobacterium_maltaromaticum_A35_bc79__testmultiplegenomes.RAST.CDS.70 or Carnobacterium_maltaromaticum_A35_bc79__testmultiplegenomes.RAST.CDS.2560 or Carnobacterium_maltaromaticum_A35_bc79__testmultiplegenomes.RAST.CDS.684 or Carnobacterium_maltaromaticum_A35_bc79__testmultiplegenomes.RAST.CDS.1691 or Carnobacterium_maltaromaticum_A35_bc79__testmultiplegenomes.RAST.CDS.4294 or Carnobacterium_maltaromaticum_A35_bc79__testmultiplegenomes.RAST.CDS.1487 or Carnobacterium_maltaromaticum_A35_bc79__testmultiplegenomes.RAST.CDS.3388 or Carnobacterium_maltaromaticum_A35_bc79__testmultiplegenomes.RAST.CDS.1257 or Carnobacterium_maltaromaticum_A35_bc79__testmultiplegenomes.RAST.CDS.861 or Carnobacterium_maltaromaticum_A35_bc79__testmultiplegenomes.RAST.CDS.1079 or Carnobacterium_maltaromaticum_A35_bc79__testmultiplegenomes.RAST.CDS.365 or Carnobacterium_maltaromaticum_A35_bc79__testmultiplegenomes.RAST.CDS.1206 or Carnobacterium_maltaromaticum_A35_bc79__testmultiplegenomes.RAST.CDS.3346 or Carnobacterium_maltaromaticum_A35_bc79__testmultiplegenomes.RAST.CDS.1845 or Carnobacterium_maltaromaticum_A35_bc79__testmultiplegenomes.RAST.CDS.1884) | -